SRR9219842.asm1 (Gibbons-Lab/2021_microbiome_course_data): Pyrimidine metabolism
Organism: an organism or community that the file does not name
22 reactions and 11 genes.
The model file names no subsystems; reactions are grouped by the subsystem or pathway that their identifiers have in BiGG, VMH, KEGG or MetaCyc, so a group may be only a fragment of its pathway.

- DATP + Uridine → DADP + H+ + UMP in the cytosol. DATP:uridine 5'-phosphotransferase (EC 2.7.1.48), encoded by k141_441_1.
- DCMP + H2O + H+ → DUMP + Ammonium in the cytosol. DCMP deaminase (EC 3.5.4.12), encoded by k141_274_1 or k141_688_6.
- CTP + H2O + H+ → Ammonium + UTP in the cytosol. DCTP deaminase (EC 3.5.4.13), encoded by k141_778_7.
- Reduced FMN + UTP → DUTP + FMN C17H19N4O9P + H2O in the cytosol. RNTR4_2, encoded by k141_1272_8.
- Cytidine + DUTP ⇌ CMP + DUDP + H+ in the cytosol. DUTP:cytidine 5'-phosphotransferase (EC 2.7.1.48), encoded by k141_441_1.
- DUTP + Uridine → DUDP + H+ + UMP in the cytosol. DUTP:uridine 5'-phosphotransferase (EC 2.7.1.48), encoded by k141_441_1.
- Cytidine + UTP → CMP + H+ + UDP in the cytosol. UTP:cytidine 5'-phosphotransferase (EC 2.7.1.48), encoded by k141_441_1.
- Uridine + UTP → H+ + UDP + UMP in the cytosol. UTP:uridine 5'-phosphotransferase (EC 2.7.1.48), encoded by k141_441_1.
- DGTP + Uridine → DGDP + H+ + UMP in the cytosol. DGTP:uridine 5'-phosphotransferase (EC 2.7.1.48), encoded by k141_441_1.
- 5,6-dihydrouracil + H2O → N-Carbamoyl-beta-alanine + H+ in the cytosol. Dihydropyrimidinase (EC 3.5.2.2), encoded by k141_637_37.
- N-Carbamoyl-beta-alanine + H2O + 2 H+ → Beta-Alanine + CO2 + Ammonium in the cytosol. Beta-ureidopropionase (EC 3.5.1.6), encoded by k141_649_8.
- DTTP + Uridine → DTDP + H+ + UMP in the cytosol. DTTP:uridine 5'-phosphotransferase (EC 2.7.1.48), encoded by k141_441_1.
- Cytosine + Alpha-D-Ribose 1-phosphate ⇌ Cytidine + Phosphate in the cytosol. Pyrimidine-nucleoside phosphorylase (cytosine) (EC 2.4.2.2), encoded by k141_238_160.
- Cytidine + DATP → CMP + DADP + H+ in the cytosol. DATP:cytidine 5'-phosphotransferase (EC 2.7.1.48), encoded by k141_441_1.
- Cytidine + DCTP → CMP + DCDP + H+ in the cytosol. DCTP:cytidine 5'-phosphotransferase (EC 2.7.1.48), encoded by k141_441_1.
- Cytidine + DGTP → CMP + DGDP + H+ in the cytosol. DGTP:cytidine 5'-phosphotransferase (EC 2.7.1.48), encoded by k141_441_1.
- Cytidine + DTTP → CMP + DTDP + H+ in the cytosol. DTTP:cytidine 5'-phosphotransferase (EC 2.7.1.48), encoded by k141_441_1.
- Cytidine + ITP → CMP + H+ + IDP in the cytosol. ITP:cytidine 5'-phosphotransferase (EC 2.7.1.48), encoded by k141_441_1 or k141_778_8.
- H+ + IDP + Phosphoenolpyruvate → ITP + Pyruvate in the cytosol. Pyruvate kinase(5) (EC 2.7.1.40), encoded by k141_1136_43 or k141_436_39.
- ITP + Uridine → H+ + IDP + UMP in the cytosol. Uridine kinase (ITP:Uridine) (EC 2.7.1.48), encoded by k141_441_1 or k141_778_8.
- CTP + Reduced FMN → DCTP + FMN C17H19N4O9P + H2O in the cytosol. RNTR3_2, encoded by k141_1272_8.
- DCTP + Uridine → DCDP + H+ + UMP in the cytosol. DCTP:uridine 5'-phosphotransferase (EC 2.7.1.48), encoded by k141_441_1.

Genes: k141_649_8, k141_441_1, k141_274_1, k141_688_6, k141_778_7, k141_637_37, k141_778_8, k141_1136_43, k141_436_39, k141_238_160, k141_1272_8